Swainston2016 - Reconstruction of human metabolic network (Recon 2.2) (WalhoutLab/eFPA): Folate metabolism
Organism: an organism or community that the file does not name
59 reactions and 13 genes.

reaction | equation | compartment | EC | gene rule | PMID
formimidoyltransferase cyclodeaminase | 5-formimidoyltetrahydrofolate(2-) + 2 H+ → (6R)-5,10-methenyltetrahydrofolate + ammonium | cytoplasm | 4.3.1.4 | HGNC:3974 | -
methenyltetrahydrofolate cyclohydrolase | H2O + (6R)-5,10-methenyltetrahydrofolate ⇌ 10-formyltetrahydrofolate(2-) + H+ | cytoplasm | 3.5.4.9 | HGNC:7432 | -
folylpolyglutamate synthetase (10fthf) | 10-formyltetrahydrofolate(2-) + ATP(4-) + 4 L-glutamate(1-) → 10-formyltetrahydrofolate-[Glu](5) + ADP(3-) + 3 H2O + H+ + phosphate | cytoplasm | 6.3.2.17 | HGNC:3824 | -
folylpolyglutamate synthetase (10fthf) | 10-formyltetrahydrofolate-[Glu](5) + ATP(4-) + L-glutamate(1-) → 10-formyltetrahydrofolate-[Glu](6) + ADP(3-) + H+ + phosphate | cytoplasm | 6.3.2.17 | HGNC:3824 | -
folylpolyglutamate synthetase (10fthf) | 10-formyltetrahydrofolate-[Glu](6) + ATP(4-) + L-glutamate(1-) → 10-formyltetrahydrofolate-[Glu](7) + ADP(3-) + H+ + phosphate | cytoplasm | 6.3.2.17 | HGNC:3824 | -
formyltetrahydrofolate dehydrogenase | 10-formyltetrahydrofolate(2-) + H2O + NADP(3-) → CO2 + H+ + NADPH(4-) + (6S)-5,6,7,8-tetrahydrofolate(2-) | cytoplasm | 1.5.1.6 | HGNC:26777 or HGNC:3978 | -
dihydrofolate reductase | dihydrofolate(2-) + H+ + NADPH(4-) ⇌ NADP(3-) + (6S)-5,6,7,8-tetrahydrofolate(2-) | cytoplasm | 1.5.1.3 | HGNC:2861 | -
methylenetetrahydrofolate dehydrogenase (NADP) | (6R)-5,10-methylenetetrahydrofolate(2-) + NADP(3-) ⇌ (6R)-5,10-methenyltetrahydrofolate + NADPH(4-) | cytoplasm | 1.5.1.5 | HGNC:7432 or HGNC:7436 | -
methylenetetrahydrofolate dehydrogenase (NAD) | (6R)-5,10-methylenetetrahydrofolate(2-) + NAD(1-) ⇌ (6R)-5,10-methenyltetrahydrofolate + NADH(2-) | cytoplasm | 1.5.1.5 | HGNC:31865 or HGNC:7434 | -
5,6,7,8-Tetrahydrofolate:NAD+ oxidoreductase One carbon pool by folate EC:1.5.1.3 | dihydrofolate(2-) + H+ + NADH(2-) → NAD(1-) + (6S)-5,6,7,8-tetrahydrofolate(2-) | cytoplasm | 1.5.1.3 | HGNC:2861 | -
Dihydrofolate:NAD+ oxidoreductase Folate biosynthesis EC:1.5.1.3 | dihydrofolate(2-) + NAD(1-) ⇌ folic acid + NADH(2-) | cytoplasm | 1.5.1.3 | HGNC:2861 | -
folate reductase | folic acid + NADPH(4-) → dihydrofolate(2-) + NADP(3-) | cytoplasm | 1.5.1.3 | HGNC:2861 | -
folylpolyglutamate synthetase (DHF) | ATP(4-) + dihydrofolate(2-) + 4 L-glutamate(1-) → pentaglutamyl folate (DHF) + ADP(3-) + 3 H2O + H+ + phosphate | cytoplasm | 6.3.2.17 | HGNC:3824 | -
folylpolyglutamate  synthetase (DHF) | pentaglutamyl folate (DHF) + ATP(4-) + L-glutamate(1-) → hexaglutamyl folate (DHF) + ADP(3-) + H+ + phosphate | cytoplasm | 6.3.2.17 | HGNC:3824 | -
folylpolyglutamate synthetase (DHF) | hexaglutamyl folate (DHF) + ATP(4-) + L-glutamate(1-) → heptaglutamyl folate (DHF) + ADP(3-) + H+ + phosphate | cytoplasm | 6.3.2.17 | HGNC:3824 | -
5-methyltetrahydrofolate:NAD+ oxidoreductase One carbon pool by folate / Methane metabolism EC:1.5.1.20 | 5-methyltetrahydrofolate(2-) + NAD(1-) ⇌ 2 H+ + (6R)-5,10-methylenetetrahydrofolate(2-) + NADH(2-) | cytoplasm | 1.5.1.20 | HGNC:7436 | -
5,10-methylenetetrahydrofolatereductase (NADPH) | 2 H+ + (6R)-5,10-methylenetetrahydrofolate(2-) + NADPH(4-) → 5-methyltetrahydrofolate(2-) + NADP(3-) | cytoplasm | 1.5.1.20 | HGNC:7436 | -
folylpolyglutamate synthetase | ATP(4-) + 4 L-glutamate(1-) + (6S)-5,6,7,8-tetrahydrofolate(2-) → pentaglutamyl folate (THF) + ADP(3-) + 3 H2O + H+ + phosphate | cytoplasm | 6.3.2.17 | HGNC:3824 | -
folylpolyglutamate synthetase | pentaglutamyl folate (THF) + ATP(4-) + L-glutamate(1-) → hexaglutamyl folate (THF) + ADP(3-) + H+ + phosphate | cytoplasm | 6.3.2.17 | HGNC:3824 | -
folylpolyglutamate synthetase | hexaglutamyl folate (THF) + ATP(4-) + L-glutamate(1-) → heptaglutamyl folate (THF) + ADP(3-) + H+ + phosphate | cytoplasm | 6.3.2.17 | HGNC:3824 | -
Formate-tetrahydrofolate ligase | ATP(4-) + formate + (6S)-5,6,7,8-tetrahydrofolate(2-) → 10-formyltetrahydrofolate(2-) + ADP(3-) + phosphate | cytoplasm | - | HGNC:7432 | -
folylpolyglutamyl synthetase  EC:6.3.2.17 | 6 ATP(4-) + 6 L-glutamate(1-) + 6 H2O + (6S)-5,6,7,8-tetrahydrofolate(2-) → THF-hexaglutamate + 6 ADP(3-) + 6 H+ + 6 phosphate | cytoplasm | 6.3.2.17 | HGNC:3824 | -
gamma-glutamyl hydrolase  EC:3.4.19.9 | THF-hexaglutamate → 6 L-glutamate(1-) + (6S)-5,6,7,8-tetrahydrofolate(2-) | cytoplasm | 3.4.19.9 | HGNC:4248 | -
5-formethyltetrahydrofolate cyclo-ligase | (6S)-5-formyltetrahydrofolate(2-) + ATP(4-) → ADP(3-) + (6R)-5,10-methenyltetrahydrofolate + phosphate | cytoplasm | 6.3.3.2 | HGNC:7437 | -
Gamma-glutamyl hydrolase (10FTHF7GLU), extracellular | 10-formyltetrahydrofolate-[Glu](7) + H2O → 10-formyltetrahydrofolate-[Glu](6) + L-glutamate(1-) | extracellular space | - | HGNC:4248 | -
Gamma-glutamyl hydrolase (10FTHF6GLU), extracellular | 10-formyltetrahydrofolate-[Glu](6) + H2O → 10-formyltetrahydrofolate-[Glu](5) + L-glutamate(1-) | extracellular space | - | HGNC:4248 | -
Gamma-glutamyl hydrolase (10FTHF5GLU), extracellular | 10-formyltetrahydrofolate-[Glu](5) + 4 H2O → 10-formyltetrahydrofolate(2-) + 4 L-glutamate(1-) | extracellular space | - | HGNC:4248 | -
Gamma-glutamyl hydrolase (10FTHF7GLU), lysosomal | 10-formyltetrahydrofolate-[Glu](7) + H2O → 10-formyltetrahydrofolate-[Glu](6) + L-glutamate(1-) | lysosome | - | HGNC:4248 | -
Gamma-glutamyl hydrolase (10FTHF6GLU), lysosomal | 10-formyltetrahydrofolate-[Glu](6) + H2O → 10-formyltetrahydrofolate-[Glu](5) + L-glutamate(1-) | lysosome | - | HGNC:4248 | -
Gamma-glutamyl hydrolase (10FTHF5GLU), lysosomal | 10-formyltetrahydrofolate-[Glu](5) + 4 H2O → 10-formyltetrahydrofolate(2-) + 4 L-glutamate(1-) | lysosome | - | HGNC:4248 | -
Gamma-glutamyl hydrolase (7DHF), extracellular | heptaglutamyl folate (DHF) + H2O → hexaglutamyl folate (DHF) + L-glutamate(1-) | extracellular space | - | HGNC:4248 | -
Gamma-glutamyl hydrolase (6DHF), extracellular | hexaglutamyl folate (DHF) + H2O → pentaglutamyl folate (DHF) + L-glutamate(1-) | extracellular space | - | HGNC:4248 | -
Gamma-glutamyl hydrolase (5DHF), extracellular | pentaglutamyl folate (DHF) + 4 H2O → dihydrofolate(2-) + 4 L-glutamate(1-) | extracellular space | - | HGNC:4248 | -
Gamma-glutamyl hydrolase (7DHF), lysosomal | heptaglutamyl folate (DHF) + H2O → hexaglutamyl folate (DHF) + L-glutamate(1-) | lysosome | - | HGNC:4248 | -
Gamma-glutamyl hydrolase (6DHF), lysosomal | hexaglutamyl folate (DHF) + H2O → pentaglutamyl folate (DHF) + L-glutamate(1-) | lysosome | - | HGNC:4248 | -
Gamma-glutamyl hydrolase (5DHF), lysosomal | pentaglutamyl folate (DHF) + 4 H2O → dihydrofolate(2-) + 4 L-glutamate(1-) | lysosome | - | HGNC:4248 | -
Gamma-glutamyl hydrolase (7THF), extracellular | heptaglutamyl folate (THF) + H2O → hexaglutamyl folate (THF) + L-glutamate(1-) | extracellular space | - | HGNC:4248 | -
Gamma-glutamyl hydrolase (6THF), extracellular | hexaglutamyl folate (THF) + H2O → pentaglutamyl folate (THF) + L-glutamate(1-) | extracellular space | - | HGNC:4248 | -
Gamma-glutamyl hydrolase (5THF), extracellular | pentaglutamyl folate (THF) + 4 H2O → 4 L-glutamate(1-) + (6S)-5,6,7,8-tetrahydrofolate(2-) | extracellular space | - | HGNC:4248 | -
Gamma-glutamyl hydrolase (7THF), lysosomal | heptaglutamyl folate (THF) + H2O → hexaglutamyl folate (THF) + L-glutamate(1-) | lysosome | - | HGNC:4248 | -
Gamma-glutamyl hydrolase (6THF), lysosomal | hexaglutamyl folate (THF) + H2O → pentaglutamyl folate (THF) + L-glutamate(1-) | lysosome | - | HGNC:4248 | -
Gamma-glutamyl hydrolase (5THF), lysosomal | pentaglutamyl folate (THF) + 4 H2O → 4 L-glutamate(1-) + (6S)-5,6,7,8-tetrahydrofolate(2-) | lysosome | - | HGNC:4248 | -
methylenetetrahydrofolate dehydrogenase (NAD), mitochondrial | (6R)-5,10-methylenetetrahydrofolate(2-) + NAD(1-) ⇌ (6R)-5,10-methenyltetrahydrofolate + NADH(2-) | mitochondrion | 1.5.1.5 | HGNC:7434 | -
methenyltetrahydrifikate cyclohydrolase, mitochondrial | H2O + (6R)-5,10-methenyltetrahydrofolate ⇌ 10-formyltetrahydrofolate(2-) + H+ | mitochondrion | 3.5.4.9 | HGNC:21055 or HGNC:7434 | -
folylpolyglutamate synthetase (10fthf), mitochondrial | 10-formyltetrahydrofolate(2-) + ATP(4-) + 4 L-glutamate(1-) → 10-formyltetrahydrofolate-[Glu](5) + ADP(3-) + 3 H2O + H+ + phosphate | mitochondrion | 6.3.2.17 | HGNC:3824 | -
folylpolyglutamate synthetase (10fthf), mitochondrial | 10-formyltetrahydrofolate-[Glu](5) + ATP(4-) + L-glutamate(1-) → 10-formyltetrahydrofolate-[Glu](6) + ADP(3-) + H+ + phosphate | mitochondrion | 6.3.2.17 | HGNC:3824 | -
folylpolyglutamate synthetase (10fthf), mitochondrial | 10-formyltetrahydrofolate-[Glu](6) + ATP(4-) + L-glutamate(1-) → 10-formyltetrahydrofolate-[Glu](7) + ADP(3-) + H+ + phosphate | mitochondrion | 6.3.2.17 | HGNC:3824 | -
methylenetetrahydrofolate dehydrogenase (NADP), mitochondrial | (6R)-5,10-methylenetetrahydrofolate(2-) + NADP(3-) ⇌ (6R)-5,10-methenyltetrahydrofolate + NADPH(4-) | mitochondrion | 1.5.1.5 | HGNC:21055 or HGNC:7432 or HGNC:7434 | -
S-Aminomethyldihydrolipoylprotein:(6S)-tetrahydrofolate aminomethyltransferase (ammonia-forming) One carbon pool by folate EC:2.1.2.10 | H2O + (6R)-5,10-methenyltetrahydrofolate → (6S)-5-formyltetrahydrofolate(2-) + H+ | mitochondrion | 2.1.2.10 | HGNC:473 | -
5-Formyltetrahydrofolate cyclo-ligase (ADP-forming) One carbon pool by folate EC:6.3.3.2 | (6S)-5-formyltetrahydrofolate(2-) + ATP(4-) → ADP(3-) + (6R)-5,10-methenyltetrahydrofolate + phosphate | mitochondrion | 6.3.3.2 | HGNC:7437 | -
5,6,7,8-Tetrahydrofolate:NADP+ oxidoreductase One carbon pool by folate / Folate biosynthesis EC:1.5.1.3 | dihydrofolate(2-) + H+ + NADPH(4-) → NADP(3-) + (6S)-5,6,7,8-tetrahydrofolate(2-) | mitochondrion | 1.5.1.3 | - | -
folylpolyglutamate synthetase, mitochondrial | ATP(4-) + 4 L-glutamate(1-) + (6S)-5,6,7,8-tetrahydrofolate(2-) → pentaglutamyl folate (THF) + ADP(3-) + 3 H2O + H+ + phosphate | mitochondrion | 6.3.2.17 | HGNC:3824 | -
folylpolyglutamate synthetase, mitochondrial | pentaglutamyl folate (THF) + ATP(4-) + L-glutamate(1-) → hexaglutamyl folate (THF) + ADP(3-) + H+ + phosphate | mitochondrion | 6.3.2.17 | HGNC:3824 | -
folylpolyglutamate synthetase, mitochondrial | hexaglutamyl folate (THF) + ATP(4-) + L-glutamate(1-) → heptaglutamyl folate (THF) + ADP(3-) + H+ + phosphate | mitochondrion | 6.3.2.17 | HGNC:3824 | -
formate-tetrahydrofolate ligase, mitochondrial | ATP(4-) + formate + (6S)-5,6,7,8-tetrahydrofolate(2-) → 10-formyltetrahydrofolate(2-) + ADP(3-) + phosphate | mitochondrion | 6.3.4.3 | HGNC:21055 or HGNC:7432 | -
Dihydrofolate:NADP+ oxidoreductase One carbon pool by folate / Folate biosynthesis EC:1.5.1.3 | folic acid + NADPH(4-) → dihydrofolate(2-) + NADP(3-) | mitochondrion | 1.5.1.3 | - | -
folylpolyglutamate synthetase (DHF), mitochondrial | ATP(4-) + dihydrofolate(2-) + 4 L-glutamate(1-) → pentaglutamyl folate (DHF) + ADP(3-) + 3 H2O + H+ + phosphate | mitochondrion | 6.3.2.17 | HGNC:3824 | -
folylpolyglutamate  synthetase (DHF), mitochondrial | pentaglutamyl folate (DHF) + ATP(4-) + L-glutamate(1-) → hexaglutamyl folate (DHF) + ADP(3-) + H+ + phosphate | mitochondrion | 6.3.2.17 | HGNC:3824 | -
folylpolyglutamate synthetase (DHF), mitochondrial | hexaglutamyl folate (DHF) + ATP(4-) + L-glutamate(1-) → heptaglutamyl folate (DHF) + ADP(3-) + H+ + phosphate | mitochondrion | 6.3.2.17 | HGNC:3824 | -